A KEGG organism pathway
Organism: Wolbachia endosymbiont of Drosophila mauritiana (Prokaryotes > Bacteria > Alphaproteobacteria > Wolbachia)
Derived from the reference map by orthology, which does not show that the pathway is active here.

Reaction sequence 1 (genes listed for only part of it)
Step 1: GTP <=> 2,5-Diamino-6-(5-phospho-D-ribosylamino)pyrimidin-4(3H)-one. GTP + 4 H2O <=> Formate + 2,5-Diamino-6-(5-phospho-D-ribosylamino)pyrimidin-4(3H)-one + 2 Orthophosphate (R00425, EC 3.5.4.25). Catalysed by GTP cyclohydrolase II: EJB00_02325.
Step 2: 2,5-Diamino-6-(5-phospho-D-ribosylamino)pyrimidin-4(3H)-one <=> 5-Amino-6-(5'-phosphoribosylamino)uracil. 2,5-Diamino-6-(5-phospho-D-ribosylamino)pyrimidin-4(3H)-one + H2O <=> 5-Amino-6-(5'-phosphoribosylamino)uracil + Ammonia (R03459, EC 3.5.4.26). Catalysed by diaminohydroxyphosphoribosylaminopyrimidine deaminase / 5-amino-6-(5-phosphoribosylamino)uracil reductase: ribD (EJB00_06025).
Step 3: 5-Amino-6-(5'-phosphoribosylamino)uracil <=> 5-Amino-6-(5'-phospho-D-ribitylamino)uracil. 5-Amino-6-(5'-phospho-D-ribitylamino)uracil + NADP+ <=> 5-Amino-6-(5'-phosphoribosylamino)uracil + NADPH + H+ (R03458, EC 1.1.1.193). Catalysed by diaminohydroxyphosphoribosylaminopyrimidine deaminase / 5-amino-6-(5-phosphoribosylamino)uracil reductase: ribD.
Step 4: 5-Amino-6-(5'-phospho-D-ribitylamino)uracil <=> 5-Amino-6-(1-D-ribitylamino)uracil. Reaction R07280. No gene is listed for this step.
Step 5: New starting compound: D-Ribulose 5-phosphate <=> L-3,4-Dihydroxybutan-2-one 4-phosphate. D-Ribulose 5-phosphate <=> L-3,4-Dihydroxybutan-2-one 4-phosphate + Formate (R07281, EC 4.1.99.12). Catalysed by 3,4-dihydroxy 2-butanone 4-phosphate synthase: ribB (EJB00_01705).
Step 6: 5-Amino-6-(1-D-ribitylamino)uracil + L-3,4-Dihydroxybutan-2-one 4-phosphate <=> 6,7-Dimethyl-8-(D-ribityl)lumazine. 5-Amino-6-(1-D-ribitylamino)uracil + L-3,4-Dihydroxybutan-2-one 4-phosphate <=> 6,7-Dimethyl-8-(D-ribityl)lumazine + 2 H2O + Orthophosphate (R04457, EC 2.5.1.78). Catalysed by 6,7-dimethyl-8-ribityllumazine synthase: EJB00_03825.
Step 7: 6,7-Dimethyl-8-(D-ribityl)lumazine <=> Riboflavin. 2 6,7-Dimethyl-8-(D-ribityl)lumazine <=> Riboflavin + 5-Amino-6-(1-D-ribitylamino)uracil (R00066, EC 2.5.1.9). Catalysed by riboflavin synthase: EJB00_01395.
Step 8: Riboflavin <=> FMN. ATP + Riboflavin <=> ADP + FMN (R00549, EC 2.7.1.26). Catalysed by riboflavin kinase / FMN adenylyltransferase: ribF (EJB00_04380).
Step 9: FMN <=> FAD. ATP + FMN <=> Diphosphate + FAD (R00161, EC 2.7.7.2). Catalysed by riboflavin kinase / FMN adenylyltransferase: ribF.

Reaction sequence 2 (genes listed for only part of it)
Step 1: Chorismate <=> 4-Hydroxybenzoate. Reaction R01302. No gene is listed for this step.
Step 2: 4-Hydroxybenzoate + all-trans-Polyprenyl diphosphate <=> 4-Hydroxy-3-polyprenylbenzoate. all-trans-Polyprenyl diphosphate + 4-Hydroxybenzoate <=> 4-Hydroxy-3-polyprenylbenzoate + Diphosphate (R05000, EC 2.5.1.39). Catalysed by 4-hydroxybenzoate polyprenyltransferase: EJB00_03880.
Step 3: 4-Hydroxy-3-polyprenylbenzoate <=> 2-Polyprenylphenol. 2-Polyprenylphenol + CO2 <=> 4-Hydroxy-3-polyprenylbenzoate (R04985, EC 4.1.1.98). Catalysed by 4-hydroxy-3-polyprenylbenzoate decarboxylase: EJB00_04445; flavin prenyltransferase: EJB00_05705.
Step 4: 2-Polyprenylphenol <=> 2-Polyprenyl-6-hydroxyphenol. Reaction R08768. No gene is listed for this step.
Step 5: 2-Polyprenyl-6-hydroxyphenol <=> 2-Polyprenyl-6-methoxyphenol. 2-Polyprenyl-6-hydroxyphenol + S-Adenosyl-L-methionine <=> 2-Polyprenyl-6-methoxyphenol + S-Adenosyl-L-homocysteine (R08769, EC 2.1.1.222). Catalysed by 2-polyprenyl-6-hydroxyphenyl methylase / 3-demethylubiquinone-9 3-methyltransferase: ubiG (EJB00_02730).
Step 6: 2-Polyprenyl-6-methoxyphenol <=> 2-Methoxy-6-all-trans-polyprenyl-1,4-benzoquinol. 2-Polyprenyl-6-methoxyphenol + Oxygen <=> 2-Methoxy-6-all-trans-polyprenyl-1,4-benzoquinol + H2O (R12658, EC 1.14.13.-). Catalysed by 2-octaprenyl-6-methoxyphenol hydroxylase: ubiH (EJB00_03505).
Step 7: 2-Methoxy-6-all-trans-polyprenyl-1,4-benzoquinol <=> 5-Methoxy-2-methyl-3-(all-trans-polyprenyl)benzene-1,4-diol. S-Adenosyl-L-methionine + 2-Methoxy-6-all-trans-polyprenyl-1,4-benzoquinol <=> S-Adenosyl-L-homocysteine + 5-Methoxy-2-methyl-3-(all-trans-polyprenyl)benzene-1,4-diol (R09737, EC 2.1.1.201). Catalysed by demethylmenaquinone methyltransferase / 2-methoxy-6-polyprenyl-1,4-benzoquinol methylase: ubiE (EJB00_01830).
Step 8: 5-Methoxy-2-methyl-3-(all-trans-polyprenyl)benzene-1,4-diol <=> 3-Demethylubiquinol. 5-Methoxy-2-methyl-3-(all-trans-polyprenyl)benzene-1,4-diol + Reduced acceptor + Oxygen <=> 3-Demethylubiquinol + Acceptor + H2O (R12067, EC 1.14.99.60). Catalysed by 3-demethoxyubiquinol 3-hydroxylase: EJB00_00090.
Step 9: 3-Demethylubiquinol <=> Ubiquinol. S-Adenosyl-L-methionine + 3-Demethylubiquinol <=> S-Adenosyl-L-homocysteine + Ubiquinol (R12657, EC 2.1.1.64). Catalysed by 2-polyprenyl-6-hydroxyphenyl methylase / 3-demethylubiquinone-9 3-methyltransferase: ubiG.

Reaction sequence 3 (genes listed for only part of it)
Step 1: L-Glutamate <=> L-Glutamyl-tRNA(Glu). tRNA(Glu) + L-Glutamate + ATP <=> L-Glutamyl-tRNA(Glu) + Diphosphate + AMP (R05578, EC 6.1.1.17). Catalysed by glutamyl-tRNA synthetase: EJB00_02795, EJB00_05190.
Step 2: L-Glutamyl-tRNA(Glu) <=> (S)-4-Amino-5-oxopentanoate. Reaction R04109. No gene is listed for this step.
Step 3: (S)-4-Amino-5-oxopentanoate <=> 5-Aminolevulinate. Reaction R02272. No gene is listed for this step.
Step 4: 5-Aminolevulinate <=> Porphobilinogen. 2 5-Aminolevulinate <=> Porphobilinogen + 2 H2O (R00036, EC 4.2.1.24). Catalysed by porphobilinogen synthase: hemB (EJB00_01215).
Step 5: Porphobilinogen <=> Hydroxymethylbilane. 4 Porphobilinogen + H2O <=> Hydroxymethylbilane + 4 Ammonia (R00084, EC 2.5.1.61). Catalysed by hydroxymethylbilane synthase: EJB00_04255.
Step 6: Hydroxymethylbilane <=> Uroporphyrinogen III. Hydroxymethylbilane <=> Uroporphyrinogen III + H2O (R03165, EC 4.2.1.75). Catalysed by uroporphyrinogen-III synthase: EJB00_01370.
Step 7: Uroporphyrinogen III <=> Coproporphyrinogen III. Uroporphyrinogen III <=> Coproporphyrinogen III + 4 CO2 (R03197, EC 4.1.1.37). Catalysed by uroporphyrinogen decarboxylase: EJB00_06100.
Step 8: Coproporphyrinogen III <=> Protoporphyrinogen IX. Coproporphyrinogen III + Oxygen <=> Protoporphyrinogen IX + 2 CO2 + 2 H2O (R03220, EC 1.3.3.3). Catalysed by coproporphyrinogen III oxidase: EJB00_00355.
Step 9: Protoporphyrinogen IX => Protoporphyrin. Protoporphyrinogen IX + 3 Acceptor <=> Protoporphyrin + 3 Reduced acceptor (R12605, EC 1.3.99.-). Catalysed by protoporphyrinogen IX oxidase: hemJ (EJB00_03665).
Step 10: Protoporphyrin <=> Heme. Protoporphyrin + Fe2+ <=> Heme + 2 H+ (R00310, EC 4.98.1.1). Catalysed by protoporphyrin/coproporphyrin ferrochelatase: EJB00_00525.

Reaction sequence 4 (genes listed for only part of it)
Step 1: D-Glyceraldehyde 3-phosphate + Pyruvate <=> 1-Deoxy-D-xylulose 5-phosphate. Reaction R05636. No gene is listed for this step.
Step 2: 1-Deoxy-D-xylulose 5-phosphate <=> 2-C-Methyl-D-erythritol 4-phosphate. 2-C-Methyl-D-erythritol 4-phosphate + NADP+ <=> 1-Deoxy-D-xylulose 5-phosphate + NADPH + H+ (R05688, EC 1.1.1.267). Catalysed by 1-deoxy-D-xylulose-5-phosphate reductoisomerase: EJB00_03760.
Step 3: 2-C-Methyl-D-erythritol 4-phosphate <=> 4-(Cytidine 5'-diphospho)-2-C-methyl-D-erythritol. 2-C-Methyl-D-erythritol 4-phosphate + CTP <=> 4-(Cytidine 5'-diphospho)-2-C-methyl-D-erythritol + Diphosphate (R05633, EC 2.7.7.60). Catalysed by 2-C-methyl-D-erythritol 4-phosphate cytidylyltransferase / 2-C-methyl-D-erythritol 2,4-cyclodiphosphate synthase: ispD (EJB00_00375).
Step 4: 4-(Cytidine 5'-diphospho)-2-C-methyl-D-erythritol <=> 2-Phospho-4-(cytidine 5'-diphospho)-2-C-methyl-D-erythritol. 4-(Cytidine 5'-diphospho)-2-C-methyl-D-erythritol + ATP <=> 2-Phospho-4-(cytidine 5'-diphospho)-2-C-methyl-D-erythritol + ADP (R05634, EC 2.7.1.148). Catalysed by 4-diphosphocytidyl-2-C-methyl-D-erythritol kinase: EJB00_02770.
Step 5: 2-Phospho-4-(cytidine 5'-diphospho)-2-C-methyl-D-erythritol <=> 2-C-Methyl-D-erythritol 2,4-cyclodiphosphate. 2-Phospho-4-(cytidine 5'-diphospho)-2-C-methyl-D-erythritol <=> 2-C-Methyl-D-erythritol 2,4-cyclodiphosphate + CMP (R05637, EC 4.6.1.12). Catalysed by 2-C-methyl-D-erythritol 4-phosphate cytidylyltransferase / 2-C-methyl-D-erythritol 2,4-cyclodiphosphate synthase: ispD.
Step 6: 2-C-Methyl-D-erythritol 2,4-cyclodiphosphate <=> 1-Hydroxy-2-methyl-2-butenyl 4-diphosphate. 2-C-Methyl-D-erythritol 2,4-cyclodiphosphate + 2 Reduced ferredoxin <=> 1-Hydroxy-2-methyl-2-butenyl 4-diphosphate + H2O + 2 Oxidized ferredoxin (R08689, EC 1.17.7.1). Catalysed by (E)-4-hydroxy-3-methylbut-2-enyl-diphosphate synthase: EJB00_02680. Alternatively: 1-Hydroxy-2-methyl-2-butenyl 4-diphosphate + H2O + Oxidized flavodoxin <=> 2-C-Methyl-D-erythritol 2,4-cyclodiphosphate + Reduced flavodoxin (R10859, EC 1.17.7.3). Catalysed by (E)-4-hydroxy-3-methylbut-2-enyl-diphosphate synthase: EJB00_02680.
Step 7: 1-Hydroxy-2-methyl-2-butenyl 4-diphosphate <=> Isopentenyl diphosphate. 1-Hydroxy-2-methyl-2-butenyl 4-diphosphate + 2 Reduced ferredoxin + 2 H+ <=> Isopentenyl diphosphate + 2 Oxidized ferredoxin + H2O (R05884, EC 1.17.7.4). Catalysed by 4-hydroxy-3-methylbut-2-en-1-yl diphosphate reductase: EJB00_05940.
Step 8: Isopentenyl diphosphate <=> Dimethylallyl diphosphate. Reaction R01123. No gene is listed for this step.

Reaction sequence 5 (genes listed for only part of it)
Step 1: L-Aspartate <=> 4-Phospho-L-aspartate. ATP + L-Aspartate <=> ADP + 4-Phospho-L-aspartate (R00480, EC 2.7.2.4). Catalysed by aspartate kinase: EJB00_00625.
Step 2: 4-Phospho-L-aspartate <=> L-Aspartate 4-semialdehyde. L-Aspartate 4-semialdehyde + Orthophosphate + NADP+ <=> 4-Phospho-L-aspartate + NADPH + H+ (R02291, EC 1.2.1.11). Catalysed by aspartate-semialdehyde dehydrogenase: EJB00_05590.
Step 3: L-Aspartate 4-semialdehyde <=> (2S,4S)-4-Hydroxy-2,3,4,5-tetrahydrodipicolinate. L-Aspartate 4-semialdehyde + Pyruvate <=> (2S,4S)-4-Hydroxy-2,3,4,5-tetrahydrodipicolinate + H2O (R10147, EC 4.3.3.7). Catalysed by 4-hydroxy-tetrahydrodipicolinate synthase: EJB00_05970.
Step 4: (2S,4S)-4-Hydroxy-2,3,4,5-tetrahydrodipicolinate <=> 2,3,4,5-Tetrahydrodipicolinate. 2,3,4,5-Tetrahydrodipicolinate + NAD+ + H2O <=> (2S,4S)-4-Hydroxy-2,3,4,5-tetrahydrodipicolinate + NADH + H+ (R04198, EC 1.17.1.8). Catalysed by 4-hydroxy-tetrahydrodipicolinate reductase: EJB00_03745. Alternatively: 2,3,4,5-Tetrahydrodipicolinate + NADP+ + H2O <=> (2S,4S)-4-Hydroxy-2,3,4,5-tetrahydrodipicolinate + NADPH + H+ (R04199, EC 1.17.1.8). Catalysed by 4-hydroxy-tetrahydrodipicolinate reductase: EJB00_03745.
Step 5: 2,3,4,5-Tetrahydrodipicolinate <=> LL-2,6-Diaminoheptanedioate. Reaction R07613. No gene is listed for this step.
Step 6: LL-2,6-Diaminoheptanedioate <=> meso-2,6-Diaminoheptanedioate (R02735, EC 5.1.1.7). Catalysed by diaminopimelate epimerase: EJB00_00310.
Step 7: meso-2,6-Diaminoheptanedioate <=> L-Lysine. Reaction R00451. No gene is listed for this step.

Reaction sequence 6 (genes listed for only part of it)
Step 1: Acetyl-CoA + Oxaloacetate <=> Citrate. Citrate + CoA <=> Acetyl-CoA + H2O + Oxaloacetate (R00351, EC 2.3.3.1). Catalysed by citrate synthase: EJB00_02275.
Step 2: Citrate <=> cis-Aconitate. Citrate <=> cis-Aconitate + H2O (R01325, EC 4.2.1.3). Catalysed by aconitate hydratase: acnA (EJB00_01180).
Step 3: cis-Aconitate <=> Isocitrate. Isocitrate <=> cis-Aconitate + H2O (R01900, EC 4.2.1.3). Catalysed by aconitate hydratase: acnA.
Step 4: Isocitrate <=> Glyoxylate. Reaction R00479. No gene is listed for this step.
Step 5: Acetyl-CoA + Glyoxylate => (S)-Malate. Reaction R00472 or R00473 then R10612. No gene is listed for this step.
Step 6: (S)-Malate <=> Oxaloacetate. (S)-Malate + NAD+ <=> Oxaloacetate + NADH + H+ (R00342, EC 1.1.1.37). Catalysed by malate dehydrogenase: mdh (EJB00_00945).

Reaction sequence 7 (genes listed for only part of it)
Step 1: Dimethylallyl diphosphate + Isopentenyl diphosphate <=> Geranyl diphosphate. Dimethylallyl diphosphate + Isopentenyl diphosphate <=> Diphosphate + Geranyl diphosphate (R01658, EC 2.5.1.1). Catalysed by farnesyl diphosphate synthase: EJB00_00495.
Step 2: Geranyl diphosphate + Isopentenyl diphosphate <=> trans,trans-Farnesyl diphosphate. Geranyl diphosphate + Isopentenyl diphosphate <=> Diphosphate + trans,trans-Farnesyl diphosphate (R02003, EC 2.5.1.10). Catalysed by farnesyl diphosphate synthase: EJB00_00495.
Step 3: trans,trans-Farnesyl diphosphate + Isopentenyl diphosphate <=> Geranylgeranyl diphosphate. Reaction R02061. No gene is listed for this step.

Further reactions
- trans-Anhydromevalonate 5-phosphate <=> Isopentenyl phosphate. trans-Anhydromevalonate 5-phosphate <=> Isopentenyl phosphate + CO2 (R12895, EC 4.1.1.126). Catalysed by flavin prenyltransferase: EJB00_05705.
- 2-Phosphoglycolate <=> Glycolate. 2-Phosphoglycolate + H2O <=> Glycolate + Orthophosphate (R01334, EC 3.1.3.18). Catalysed by phosphoglycolate phosphatase: EJB00_02605.
- Glycine <=> L-Serine. 5,10-Methylenetetrahydrofolate + Glycine + H2O <=> Tetrahydrofolate + L-Serine (R00945, EC 2.1.2.1). Catalysed by glycine hydroxymethyltransferase: EJB00_06070.
- Glycine <=> Ammonia. Glycine + Tetrahydrofolate + NAD+ <=> 5,10-Methylenetetrahydrofolate + Ammonia + CO2 + NADH + H+ (R01221, EC 1.4.1.27). Catalysed by dihydrolipoyl dehydrogenase: lpdA (EJB00_00655), lpdA (EJB00_03685).
- Demethylmenaquinol <=> Menaquinol. Demethylmenaquinol + S-Adenosyl-L-methionine <=> Menaquinol + S-Adenosyl-L-homocysteine (R09736, EC 2.1.1.163). Catalysed by demethylmenaquinone methyltransferase / 2-methoxy-6-polyprenyl-1,4-benzoquinol methylase: ubiE.
- D-Mannose 6-phosphate <=> D-Mannose 1-phosphate (R01818, EC 5.4.2.8). Catalysed by phosphomannomutase: EJB00_01385.
- Glycine <=> 5-Aminolevulinate. Succinyl-CoA + Glycine <=> 5-Aminolevulinate + CoA + CO2 (R00830, EC 2.3.1.37). Catalysed by 5-aminolevulinate synthase: hemA (EJB00_05780).
- Anthraniloyl-CoA <=> 2-Methylquinolin-4-ol. Anthraniloyl-CoA + 2 Malonyl-CoA <=> 2-Methylquinolin-4-ol + 3 CO2 + 3 CoA (R12049, EC 2.3.1.-). Catalysed by acyl carrier protein: acpP (EJB00_00490).
- L-Methionine <=> S-Adenosyl-L-methionine. Orthophosphate + Diphosphate + S-Adenosyl-L-methionine <=> ATP + L-Methionine + H2O (R00177, EC 2.5.1.6). Catalysed by S-adenosylmethionine synthetase: EJB00_01440.
- Ammonia <=> L-Glutamine. ATP + L-Glutamate + Ammonia <=> ADP + Orthophosphate + L-Glutamine (R00253, EC 6.3.1.2). Catalysed by glutamine synthetase: EJB00_03850.
- L-Glutamine <=> Carbamoyl phosphate. 2 ATP + L-Glutamine + HCO3- + H2O <=> 2 ADP + Orthophosphate + L-Glutamate + Carbamoyl phosphate (R00575, EC 6.3.5.5). Catalysed by carbamoyl-phosphate synthase large subunit: EJB00_00570; carbamoyl-phosphate synthase small subunit: EJB00_01535.
- Phenylpyruvate <=> L-Phenylalanine. L-Phenylalanine + 2-Oxoglutarate <=> Phenylpyruvate + L-Glutamate (R00694, EC 2.6.1.1). Catalysed by aspartate aminotransferase: EJB00_06090.
- L-Glutamate + L-Cysteine => gamma-L-Glutamyl-L-cysteine. ATP + L-Glutamate + L-Cysteine <=> ADP + Orthophosphate + gamma-L-Glutamyl-L-cysteine (R00894, EC 6.3.2.2). Catalysed by glutamate---cysteine ligase: gshA (EJB00_00515).
- trans,trans-Farnesyl diphosphate <=> di-trans,poly-cis-Undecaprenyl diphosphate. trans,trans-Farnesyl diphosphate + 8 Isopentenyl diphosphate <=> di-trans,poly-cis-Undecaprenyl diphosphate + 8 Diphosphate (R06447, EC 2.5.1.31). Catalysed by undecaprenyl diphosphate synthase: uppS (EJB00_03375).
- trans,trans-Farnesyl diphosphate <=> all-trans-Octaprenyl diphosphate. trans,trans-Farnesyl diphosphate + 5 Isopentenyl diphosphate <=> all-trans-Octaprenyl diphosphate + 5 Diphosphate (R09248, EC 2.5.1.90). Catalysed by octaprenyl-diphosphate synthase: EJB00_04505.
- Acyl-carrier protein + Malonyl-CoA <=> Malonyl-[acyl-carrier protein]. Malonyl-CoA + Acyl-carrier protein <=> CoA + Malonyl-[acyl-carrier protein] (R01626, EC 2.3.1.39). Catalysed by [acyl-carrier-protein] S-malonyltransferase: fabD (EJB00_04785).
- Malonyl-CoA <=> Dodecanoyl-[acyl-carrier protein]. Malonyl-CoA + Acetyl-CoA <=> Dodecanoyl-[acyl-carrier protein] (R11671). Catalysed by 3-oxoacyl-[acyl-carrier protein] reductase: fabG (EJB00_01720); enoyl-[acyl-carrier protein] reductase I: EJB00_03555; [acyl-carrier-protein] S-malonyltransferase: fabD.
- L-Aspartate <=> Oxaloacetate. L-Aspartate + 2-Oxoglutarate <=> Oxaloacetate + L-Glutamate (R00355, EC 2.6.1.1). Catalysed by aspartate aminotransferase: EJB00_06090.
- Glycerone phosphate <=> sn-Glycerol 1-phosphate. sn-Glycerol 1-phosphate + NAD+ <=> Glycerone phosphate + NADH + H+ (R05679, EC 1.1.1.261). Catalysed by glycerol-1-phosphate dehydrogenase [NAD(P)+]: EJB00_05430.
- Glycerone phosphate <=> sn-Glycerol 1-phosphate. sn-Glycerol 1-phosphate + NADP+ <=> Glycerone phosphate + NADPH + H+ (R05680, EC 1.1.1.261). Catalysed by glycerol-1-phosphate dehydrogenase [NAD(P)+]: EJB00_05430.
- Pyruvate <=> Acetyl-CoA. Pyruvate + CoA + NAD+ <=> Acetyl-CoA + CO2 + NADH + H+ (R00209, EC 1.2.1.104). Catalysed by pyruvate dehydrogenase E1 component subunit alpha: pdhA (EJB00_03670); pyruvate dehydrogenase E1 component subunit beta: EJB00_02415; dihydrolipoyl dehydrogenase: lpdA; pyruvate dehydrogenase E2 component (dihydrolipoyllysine-residue acetyltransferase): EJB00_05840.
- 4-Coumarate <=> 4-Hydroxystyrene. 4-Coumarate <=> 4-Hydroxystyrene + CO2 (R02952, EC 4.1.1.102). Catalysed by flavin prenyltransferase: EJB00_05705.
- L-Tyrosine <=> 3-(4-Hydroxyphenyl)pyruvate. L-Tyrosine + 2-Oxoglutarate <=> 3-(4-Hydroxyphenyl)pyruvate + L-Glutamate (R00734, EC 2.6.1.1). Catalysed by aspartate aminotransferase: EJB00_06090.
- Dimethylallyl diphosphate <=> tRNA containing 6-isopentenyladenosine. Dimethylallyl diphosphate + tRNA adenine <=> Diphosphate + tRNA containing 6-isopentenyladenosine (R01122, EC 2.5.1.75). Catalysed by tRNA dimethylallyltransferase: miaA (EJB00_04045).
- Dimethylallyl diphosphate <=> 1-Hydroxy-2-methyl-2-butenyl 4-diphosphate. Dimethylallyl diphosphate + 2 Oxidized ferredoxin + H2O <=> 1-Hydroxy-2-methyl-2-butenyl 4-diphosphate + 2 Reduced ferredoxin + 2 H+ (R08210, EC 1.17.7.4). Catalysed by 4-hydroxy-3-methylbut-2-en-1-yl diphosphate reductase: EJB00_05940.
- 2-Oxoglutarate <=> Succinyl-CoA. 2-Oxoglutarate + CoA + NAD+ <=> Succinyl-CoA + CO2 + NADH + H+ (R08549, EC 1.2.1.105). Catalysed by 2-oxoglutarate dehydrogenase E1 component: EJB00_04485; dihydrolipoyl dehydrogenase: lpdA; 2-oxoglutarate dehydrogenase E2 component (dihydrolipoamide succinyltransferase): odhB (EJB00_03365).
- N-Acetyl-L-glutamate <=> N-Acetyl-L-glutamate 5-phosphate. ATP + N-Acetyl-L-glutamate <=> ADP + N-Acetyl-L-glutamate 5-phosphate (R02649, EC 2.7.2.8). Catalysed by acetylglutamate kinase: argB (EJB00_04125).
- Uroporphyrinogen I <=> Coproporphyrinogen I. Uroporphyrinogen I <=> Coproporphyrinogen I + 4 CO2 (R04972, EC 4.1.1.37). Catalysed by uroporphyrinogen decarboxylase: EJB00_06100.
- Heme <=> Heme O. Heme + H2O + trans,trans-Farnesyl diphosphate <=> Heme O + Diphosphate (R07411, EC 2.5.1.141). Catalysed by heme o synthase: EJB00_03645.
- Heme O <=> Heme A. Heme O + H2O + 2 Acceptor <=> Heme A + 2 Reduced acceptor (R07412, EC 1.17.99.9). Catalysed by heme a synthase: EJB00_05205.
- 3-Phospho-D-glycerate <=> 3-Phospho-D-glyceroyl phosphate. ATP + 3-Phospho-D-glycerate <=> ADP + 3-Phospho-D-glyceroyl phosphate (R01512, EC 2.7.2.3). Catalysed by phosphoglycerate kinase: EJB00_06065.
- L-Cystathionine <=> L-Homocysteine. L-Cystathionine + H2O <=> L-Homocysteine + Ammonia + Pyruvate (R01286, EC 4.4.1.13). Catalysed by cysteine-S-conjugate beta-lyase: metC (EJB00_04055).
- 2-Phospho-D-glycerate <=> Phosphoenolpyruvate. 2-Phospho-D-glycerate <=> Phosphoenolpyruvate + H2O (R00658, EC 4.2.1.11). Catalysed by enolase 1/2/3: EJB00_02635.
- 2-Phospho-D-glycerate <=> 3-Phospho-D-glycerate (R01518, EC 5.4.2.12). Catalysed by 2,3-bisphosphoglycerate-independent phosphoglycerate mutase: EJB00_04790.
- Ammonia <=> L-Glutamine. L-Glutamine + H2O <=> L-Glutamate + Ammonia (R00256, EC 3.5.1.2, 6.3.5.5). Catalysed by carbamoyl-phosphate synthase large subunit: EJB00_00570; carbamoyl-phosphate synthase small subunit: EJB00_01535; phosphoribosylformylglycinamidine synthase subunit PurQ / glutaminase: EJB00_00725.
- L-Proline <=> (S)-1-Pyrroline-5-carboxylate. L-Proline + Quinone <=> (S)-1-Pyrroline-5-carboxylate + Hydroquinone (R01253, EC 1.5.5.2). Catalysed by RHH-type transcriptional regulator, proline utilization regulon repressor / proline dehydrogenase / delta 1-pyrroline-5-carboxylate dehydrogenase: putA (EJB00_01185).
- CDP-diacylglycerol <=> Phosphatidylserine. CDP-diacylglycerol + L-Serine <=> CMP + Phosphatidylserine (R01800, EC 2.7.8.8). Catalysed by CDP-diacylglycerol---serine O-phosphatidyltransferase: EJB00_01320.
- Phosphatidylserine <=> Phosphatidylethanolamine. Phosphatidylserine <=> Phosphatidylethanolamine + CO2 (R02055, EC 4.1.1.65). Catalysed by phosphatidylserine decarboxylase: EJB00_01325.
- Phosphatidate <=> CDP-diacylglycerol. CTP + Phosphatidate <=> Diphosphate + CDP-diacylglycerol (R01799, EC 2.7.7.41). Catalysed by phosphatidate cytidylyltransferase: EJB00_03380.
- Phosphatidate <=> 1-Acyl-sn-glycerol 3-phosphate. Phosphatidate + CoA <=> 1-Acyl-sn-glycerol 3-phosphate + Acyl-CoA (R02241, EC 2.3.1.51). Catalysed by 1-acyl-sn-glycerol-3-phosphate acyltransferase: EJB00_02285.
- 1,2-Diacyl-sn-glycerol <=> Phosphatidate. ATP + 1,2-Diacyl-sn-glycerol <=> ADP + Phosphatidate (R02240, EC 2.7.1.107). Catalysed by diacylglycerol kinase (ATP): EJB00_00575.
- ADP <=> ATP. ATP + NDP <=> ADP + Nucleoside triphosphate (R00331, EC 2.7.4.6). Catalysed by nucleoside-diphosphate kinase: EJB00_05725.
- sn-Glycerol 3-phosphate <=> Glycerone phosphate. sn-Glycerol 3-phosphate + NAD+ <=> Glycerone phosphate + NADH + H+ (R00842, EC 1.1.1.94). Catalysed by glycerol-3-phosphate dehydrogenase (NAD(P)+): EJB00_05055.
- sn-Glycerol 3-phosphate <=> Glycerone phosphate. sn-Glycerol 3-phosphate + NADP+ <=> Glycerone phosphate + NADPH + H+ (R00844, EC 1.1.1.94). Catalysed by glycerol-3-phosphate dehydrogenase (NAD(P)+): EJB00_05055.
- sn-Glycerol 3-phosphate <=> 1-Acyl-sn-glycerol 3-phosphate. Acyl phosphate + sn-Glycerol 3-phosphate <=> 1-Acyl-sn-glycerol 3-phosphate + Orthophosphate (R12241, EC 2.3.1.275). Catalysed by acyl phosphate:glycerol-3-phosphate acyltransferase: EJB00_01305.
- D-Ribulose 5-phosphate <=> D-Xylulose 5-phosphate (R01529, EC 5.1.3.1). Catalysed by ribulose-phosphate 3-epimerase: EJB00_06050.
- 2-Polyprenyl-6-methoxyphenol <=> 2-Polyprenyl-6-methoxy-1,4-benzoquinone. 2-Polyprenyl-6-methoxyphenol + Oxygen <=> 2-Polyprenyl-6-methoxy-1,4-benzoquinone + H2O (R08773, EC 1.14.13.-). Catalysed by 2-octaprenyl-6-methoxyphenol hydroxylase: ubiH.
- 2-Polyprenyl-6-methoxy-1,4-benzoquinone <=> 2-Polyprenyl-3-methyl-6-methoxy-1,4-benzoquinone. 2-Polyprenyl-6-methoxy-1,4-benzoquinone + S-Adenosyl-L-methionine <=> 2-Polyprenyl-3-methyl-6-methoxy-1,4-benzoquinone + S-Adenosyl-L-homocysteine (R08774). Catalysed by demethylmenaquinone methyltransferase / 2-methoxy-6-polyprenyl-1,4-benzoquinol methylase: ubiE.
- 2-Polyprenyl-3-methyl-6-methoxy-1,4-benzoquinone <=> 2-Polyprenyl-3-methyl-5-hydroxy-6-methoxy-1,4-benzoquinone. 2-Polyprenyl-3-methyl-6-methoxy-1,4-benzoquinone + Reduced acceptor + Oxygen <=> 2-Polyprenyl-3-methyl-5-hydroxy-6-methoxy-1,4-benzoquinone + Acceptor + H2O (R08775, EC 1.14.13.-). Catalysed by 3-demethoxyubiquinol 3-hydroxylase: EJB00_00090.
- D-Fructose 1,6-bisphosphate <=> Glycerone phosphate + D-Glyceraldehyde 3-phosphate (R01068, EC 4.1.2.13). Catalysed by fructose-bisphosphate aldolase, class I: EJB00_01135.
- D-Glyceraldehyde 3-phosphate <=> Glycerone phosphate (R01015, EC 5.3.1.1). Catalysed by triosephosphate isomerase (TIM): EJB00_04550.
- D-Glyceraldehyde 3-phosphate <=> 3-Phospho-D-glyceroyl phosphate. D-Glyceraldehyde 3-phosphate + Orthophosphate + NAD+ <=> 3-Phospho-D-glyceroyl phosphate + NADH + H+ (R01061, EC 1.2.1.12). Catalysed by glyceraldehyde 3-phosphate dehydrogenase (phosphorylating): gap (EJB00_02825).
- D-Glyceraldehyde 3-phosphate + D-Fructose 6-phosphate <=> D-Erythrose 4-phosphate + D-Xylulose 5-phosphate. D-Fructose 6-phosphate + D-Glyceraldehyde 3-phosphate <=> D-Erythrose 4-phosphate + D-Xylulose 5-phosphate (R01067, EC 2.2.1.1). Catalysed by transketolase: tkt (EJB00_02520).
- D-Glyceraldehyde 3-phosphate + Sedoheptulose 7-phosphate <=> D-Xylulose 5-phosphate + D-Ribose 5-phosphate. Sedoheptulose 7-phosphate + D-Glyceraldehyde 3-phosphate <=> D-Ribose 5-phosphate + D-Xylulose 5-phosphate (R01641, EC 2.2.1.1). Catalysed by transketolase: tkt.
- D-Ribose 5-phosphate <=> 5-Phospho-alpha-D-ribose 1-diphosphate. ATP + D-Ribose 5-phosphate <=> AMP + 5-Phospho-alpha-D-ribose 1-diphosphate (R01049, EC 2.7.6.1). Catalysed by ribose-phosphate pyrophosphokinase: prs (EJB00_02525).
- D-Glyceraldehyde 3-phosphate + Sedoheptulose 7-phosphate <=> D-Erythrose 4-phosphate + D-Fructose 6-phosphate. Sedoheptulose 7-phosphate + D-Glyceraldehyde 3-phosphate <=> D-Erythrose 4-phosphate + D-Fructose 6-phosphate (R08575, EC 2.2.1.2). Catalysed by transaldolase: fsa (EJB00_01525).
- D-Fructose 6-phosphate <=> D-Fructose 1,6-bisphosphate. D-Fructose 1,6-bisphosphate + H2O <=> D-Fructose 6-phosphate + Orthophosphate (R00762, EC 3.1.3.11). Catalysed by fructose-1,6-bisphosphatase II: glpX (EJB00_03580).
- 2-Oxoadipate <=> Glutaryl-CoA. 2-Oxoadipate + CoA + NAD+ <=> Glutaryl-CoA + CO2 + NADH + H+ (R01933, EC 1.2.1.-). Catalysed by dihydrolipoyl dehydrogenase: lpdA; 2-oxoglutarate dehydrogenase E2 component (dihydrolipoamide succinyltransferase): odhB.
- Propanoyl-CoA <=> (S)-Methylmalonyl-CoA. ATP + Propanoyl-CoA + HCO3- <=> ADP + Orthophosphate + (S)-Methylmalonyl-CoA (R01859, EC 6.4.1.3). Catalysed by propionyl-CoA carboxylase alpha subunit: EJB00_05200; propionyl-CoA carboxylase beta subunit: EJB00_00685.
- Isocitrate <=> Oxalosuccinate. Isocitrate + NADP+ <=> Oxalosuccinate + NADPH + H+ (R01899, EC 1.1.1.42). Catalysed by isocitrate dehydrogenase: icd (EJB00_04860).
- Oxalosuccinate <=> 2-Oxoglutarate. Oxalosuccinate <=> 2-Oxoglutarate + CO2 (R00268, EC 1.1.1.42). Catalysed by isocitrate dehydrogenase: icd.
- (S)-Malate <=> Fumarate. (S)-Malate <=> Fumarate + H2O (R01082, EC 4.2.1.2). Catalysed by fumarate hydratase, class II: fumC (EJB00_02580).
- 1D-myo-Inositol 3-phosphate <=> myo-Inositol. 1D-myo-Inositol 3-phosphate + H2O <=> myo-Inositol + Orthophosphate (R01187, EC 3.1.3.25). Catalysed by myo-inositol-1(or 4)-monophosphatase: EJB00_05785.
- Succinate <=> Succinyl-CoA. ATP + Succinate + CoA <=> ADP + Orthophosphate + Succinyl-CoA (R00405, EC 6.2.1.5). Catalysed by succinyl-CoA synthetase alpha subunit: sucD (EJB00_00315); succinyl-CoA synthetase beta subunit: EJB00_00320.
- Succinate <=> Fumarate. Quinone + Succinate <=> Hydroquinone + Fumarate (R02164, EC 1.3.5.1). Catalysed by succinate dehydrogenase flavoprotein subunit: EJB00_04725; succinate dehydrogenase iron-sulfur subunit: EJB00_05035; succinate dehydrogenase cytochrome b subunit: sdhC (EJB00_01070); succinate dehydrogenase membrane anchor subunit: sdhD (EJB00_01075).
- L-Threonine <=> Glycine. L-Threonine <=> Glycine + Acetaldehyde (R00751, EC 4.1.2.48). Catalysed by threonine aldolase: EJB00_04580, EJB00_04585.
- Fe-coproporphyrin III <=> Coproporphyrin III. Fe-coproporphyrin III + 2 H+ <=> Coproporphyrin III + Fe2+ (R11329, EC 4.99.1.9). Catalysed by protoporphyrin/coproporphyrin ferrochelatase: EJB00_00525.
- Aminofructose 6-phosphate <=> Iminoerythrose 4-phosphate. Aminofructose 6-phosphate + D-Ribose 5-phosphate <=> Iminoerythrose 4-phosphate + Sedoheptulose 7-phosphate (R06590, EC 2.2.1.1). Catalysed by transketolase: tkt.
- AMP <=> ADP. ATP + AMP <=> 2 ADP (R00127, EC 2.7.4.3). Catalysed by adenylate kinase: EJB00_01660.
- IMP <=> 1-(5'-Phosphoribosyl)-5-formamido-4-imidazolecarboxamide. IMP + H2O <=> 1-(5'-Phosphoribosyl)-5-formamido-4-imidazolecarboxamide (R01127, EC 3.5.4.10). Catalysed by phosphoribosylaminoimidazolecarboxamide formyltransferase / IMP cyclohydrolase: purH (EJB00_04845).
- IMP <=> Xanthosine 5'-phosphate. IMP + NAD+ + H2O <=> Xanthosine 5'-phosphate + NADH + H+ (R01130, EC 1.1.1.205). Catalysed by IMP dehydrogenase: guaB (EJB00_04535).
- Xanthosine 5'-phosphate <=> Xanthosine. Xanthosine 5'-phosphate + H2O <=> Xanthosine + Orthophosphate (R02719, EC 3.1.3.5). Catalysed by 5'/3'-nucleotidase: surE (EJB00_05615).
- 5-Phosphoribosylamine <=> 5-Phospho-alpha-D-ribose 1-diphosphate. 5-Phosphoribosylamine + Diphosphate + L-Glutamate <=> L-Glutamine + 5-Phospho-alpha-D-ribose 1-diphosphate + H2O (R01072, EC 2.4.2.14). Catalysed by amidophosphoribosyltransferase: EJB00_00545.
- Apo-[acyl-carrier protein] <=> Acyl-carrier protein. CoA + Apo-[acyl-carrier protein] <=> Adenosine 3',5'-bisphosphate + Acyl-carrier protein (R01625, EC 2.7.8.7). Catalysed by holo-[acyl-carrier protein] synthase: EJB00_03780.
- N-Acetylornithine <=> N-Acetyl-L-glutamate 5-semialdehyde. N-Acetylornithine + 2-Oxoglutarate <=> N-Acetyl-L-glutamate 5-semialdehyde + L-Glutamate (R02283, EC 2.6.1.11). Catalysed by acetylornithine/N-succinyldiaminopimelate aminotransferase: EJB00_05720, EJB00_05805.
- 5-Phosphoribosylamine <=> 5'-Phosphoribosylglycinamide. ATP + 5-Phosphoribosylamine + Glycine <=> ADP + Orthophosphate + 5'-Phosphoribosylglycinamide (R04144, EC 6.3.4.13). Catalysed by phosphoribosylamine---glycine ligase: purD (EJB00_04870).
- 5'-Phosphoribosylglycinamide <=> 5'-Phosphoribosyl-N-formylglycinamide. 10-Formyltetrahydrofolate + 5'-Phosphoribosylglycinamide <=> Tetrahydrofolate + 5'-Phosphoribosyl-N-formylglycinamide (R04325, EC 2.1.2.2). Catalysed by phosphoribosylglycinamide formyltransferase 1: EJB00_04405.
- 5'-Phosphoribosyl-N-formylglycinamide <=> 2-(Formamido)-N1-(5'-phosphoribosyl)acetamidine. ATP + 5'-Phosphoribosyl-N-formylglycinamide + L-Glutamine + H2O <=> ADP + Orthophosphate + 2-(Formamido)-N1-(5'-phosphoribosyl)acetamidine + L-Glutamate (R04463, EC 6.3.5.3). Catalysed by phosphoribosylformylglycinamidine synthase subunit PurQ / glutaminase: EJB00_00725; phosphoribosylformylglycinamidine synthase subunit PurSL: EJB00_02565.
- 2-(Formamido)-N1-(5'-phosphoribosyl)acetamidine <=> Aminoimidazole ribotide. ATP + 2-(Formamido)-N1-(5'-phosphoribosyl)acetamidine <=> ADP + Orthophosphate + Aminoimidazole ribotide (R04208, EC 6.3.3.1). Catalysed by phosphoribosylformylglycinamidine cyclo-ligase: EJB00_00750.
- Aminoimidazole ribotide <=> 5-Carboxyamino-1-(5-phospho-D-ribosyl)imidazole. ATP + Aminoimidazole ribotide + HCO3- <=> ADP + Orthophosphate + 5-Carboxyamino-1-(5-phospho-D-ribosyl)imidazole (R07404, EC 6.3.4.18). Catalysed by 5-(carboxyamino)imidazole ribonucleotide synthase: EJB00_05585.
- 5-Carboxyamino-1-(5-phospho-D-ribosyl)imidazole <=> 1-(5-Phospho-D-ribosyl)-5-amino-4-imidazolecarboxylate (R07405, EC 5.4.99.18). Catalysed by 5-(carboxyamino)imidazole ribonucleotide mutase: purE (EJB00_01000).
- 1-(5-Phospho-D-ribosyl)-5-amino-4-imidazolecarboxylate <=> 1-(5'-Phosphoribosyl)-5-amino-4-(N-succinocarboxamide)-imidazole. ATP + 1-(5-Phospho-D-ribosyl)-5-amino-4-imidazolecarboxylate + L-Aspartate <=> ADP + Orthophosphate + 1-(5'-Phosphoribosyl)-5-amino-4-(N-succinocarboxamide)-imidazole (R04591, EC 6.3.2.6). Catalysed by phosphoribosylaminoimidazole-succinocarboxamide synthase: EJB00_00745.
- 1-(5'-Phosphoribosyl)-5-amino-4-(N-succinocarboxamide)-imidazole <=> 1-(5'-Phosphoribosyl)-5-amino-4-imidazolecarboxamide. 1-(5'-Phosphoribosyl)-5-amino-4-(N-succinocarboxamide)-imidazole <=> Fumarate + 1-(5'-Phosphoribosyl)-5-amino-4-imidazolecarboxamide (R04559, EC 4.3.2.2). Catalysed by adenylosuccinate lyase: EJB00_05415.
- 1-(5'-Phosphoribosyl)-5-amino-4-imidazolecarboxamide <=> 1-(5'-Phosphoribosyl)-5-formamido-4-imidazolecarboxamide. 10-Formyltetrahydrofolate + 1-(5'-Phosphoribosyl)-5-amino-4-imidazolecarboxamide <=> Tetrahydrofolate + 1-(5'-Phosphoribosyl)-5-formamido-4-imidazolecarboxamide (R04560, EC 2.1.2.3). Catalysed by phosphoribosylaminoimidazolecarboxamide formyltransferase / IMP cyclohydrolase: purH.
- 2-Octaprenyl-6-methoxy-1,4-benzoquinone <=> 2-Octaprenyl-3-methyl-6-methoxy-1,4-benzoquinone. 2-Octaprenyl-6-methoxy-1,4-benzoquinone + S-Adenosyl-L-methionine <=> 2-Octaprenyl-3-methyl-6-methoxy-1,4-benzoquinone + S-Adenosyl-L-homocysteine (R04990). Catalysed by demethylmenaquinone methyltransferase / 2-methoxy-6-polyprenyl-1,4-benzoquinol methylase: ubiE.
- 2-Octaprenyl-3-methyl-5-hydroxy-6-methoxy-1,4-benzoquinone <=> Ubiquinone-8. 2-Octaprenyl-3-methyl-5-hydroxy-6-methoxy-1,4-benzoquinone + S-Adenosyl-L-methionine <=> Ubiquinone-8 + S-Adenosyl-L-homocysteine (R05614, EC 2.1.1.64). Catalysed by 2-polyprenyl-6-hydroxyphenyl methylase / 3-demethylubiquinone-9 3-methyltransferase: ubiG.
- Enzyme N6-(dihydrolipoyl)lysine + NAD+ <=> Enzyme N6-(lipoyl)lysine + NADH + H+ (R07618, EC 1.8.1.4). Catalysed by dihydrolipoyl dehydrogenase: lpdA.

Other genes on the map
- EJB00_01735: pyruvate, phosphate dikinase [K01006; EC 2.7.9.1]
- plsX (EJB00_00890): phosphate acyltransferase PlsX [K03621; EC 2.3.1.274]

The pathway described above: Biosynthesis of secondary metabolites - Wolbachia endosymbiont of Drosophila mauritiana
KEGG pathway wdm01110
Class: Pathway map

Related pathways
- Glycolysis / Gluconeogenesis; Citrate cycle (TCA cycle); Pentose phosphate pathway; Ubiquinone and other terpenoid-quinone biosynthesis; Arginine biosynthesis; Purine metabolism; Alanine, aspartate and glutamate metabolism; Glycine, serine and threonine metabolism; Monobactam biosynthesis; Cysteine and methionine metabolism; Valine, leucine and isoleucine degradation; Lysine biosynthesis; Phenylalanine, tyrosine and tryptophan biosynthesis; Starch and sucrose metabolism; Glycerophospholipid metabolism; Glyoxylate and dicarboxylate metabolism; Riboflavin metabolism; Pantothenate and CoA biosynthesis; Porphyrin metabolism; Terpenoid backbone biosynthesis
